One subsystem of SRR9274816.asm1 (Gibbons-Lab/2021_microbiome_course_data), a genome-scale metabolic model of an organism or community that the file does not name: 46 reactions and 42 genes.
The model file names no subsystems; reactions are grouped by the subsystem or pathway that their identifiers have in BiGG, VMH, KEGG or MetaCyc, so a group may be only a fragment of its pathway.

- ATP [cytosol] + Copper [cytosol] + H2O [cytosol] -> ADP [cytosol] + Copper [periplasm] + H+ [cytosol] + Phosphate [cytosol]. Copper (Cu+2) ABC transporter (periplasm) (EC 3.6.3.4), encoded by k141_48_63 or k141_9_59.
- ATP [cytosol] + Fe2+ [periplasm] + H2O [cytosol] -> ADP [cytosol] + Fe2+ [cytosol] + H+ [cytosol] + Phosphate [cytosol]. Iron (II) transport via ABC system (periplasm), encoded by k141_44_53 or (k141_46_16 and k141_46_17).
- Fe2+ [periplasm] + H+ [periplasm] -> Fe2+ [cytosol] + H+ [cytosol]. Iron (II) transport in via proton symport (periplasm), encoded by k141_45_19.
- ATP [cytosol] + Fe(III)dicitrate [periplasm] + H2O [cytosol] -> ADP [cytosol] + 2 Citrate [cytosol] + Iron (Fe3+) [cytosol] + H+ [cytosol] + Phosphate [cytosol]. Iron transport from ferric-dicitrate via ABC system (periplasm), encoded by k141_44_31 or k141_50_75.
- ATP [cytosol] + Fe-enterobactin [periplasm] + H2O [cytosol] -> ADP [cytosol] + Fe-enterobactin [cytosol] + H+ [cytosol] + Phosphate [cytosol]. Fe-enterobactin transport via ABC system (periplasm) (EC 3.6.3.34), no gene assigned.
- Flavin adenine dinucleotide reduced + 2 Fe-enterobactin -> 2 Enterochelin + Flavin adenine dinucleotide oxidized + 2 Fe2+ + 2 H+ in the cytosol. Fe-enterobactin reduction (Fe(III)-unloading), no gene assigned.
- Enterochelin [periplasm] + H+ [periplasm] -> Enterochelin [extracellular space] + H+ [cytosol]. Enterochelin transport (secretion periplasm), no gene assigned.
- 4 Fe2+ + 4 H+ + O2 -> 4 Iron (Fe3+) + 2 H2O in the periplasm. Ferroxidase (EC 1.16.3.1), no gene assigned.
- ATP [cytosol] + Iron (Fe3+) [periplasm] + H2O [cytosol] -> ADP [cytosol] + Iron (Fe3+) [cytosol] + H+ [cytosol] + Phosphate [cytosol]. Iron (III) transport via ABC system (periplasm to cytoplasm) (EC 3.6.3.30), encoded by k141_29_133 or (k141_29_133 and k141_44_258).
- Hydrogen sulfide + 2 O2 -> 2 H+ + Sulfate in the cytosol. Hydrogen sulfide oxidation, spontaneous (no gene).
- ATP [cytosol] + H2O [cytosol] + Mercury charged 2 [cytosol] -> ADP [cytosol] + H+ [cytosol] + Mercury charged 2 [periplasm] + Phosphate [cytosol]. Mercury (Hg+2) ABC transporter (periplasm), encoded by k141_48_63 or k141_9_59.
- ATP [cytosol] + H2O [cytosol] + Magnesium [periplasm] -> ADP [cytosol] + H+ [cytosol] + Magnesium [cytosol] + Phosphate [cytosol]. Magnesium (Mg+2) ABC transporter (ubtake, periplasm) (EC 3.6.3.2), encoded by k141_29_63 or k141_8_13.
- 2 H+ [periplasm] + Sodium [cytosol] -> 2 H+ [cytosol] + Sodium [periplasm]. Sodium proton antiporter (H:NA is 2) (periplasm), encoded by k141_44_78.
- H+ [periplasm] + Sodium [cytosol] -> H+ [cytosol] + Sodium [periplasm]. Sodium transport out via proton antiport (cytoplasm to periplasm), encoded by k141_48_118.
- Ammonium [periplasm] <-> Ammonium [cytosol]. Ammonia reversible transport (periplasm), encoded by k141_48_119 (can also be spontaneous).
- O2 [periplasm] <-> O2 [cytosol]. O2 transport via diffusion (periplasm), spontaneous (no gene).
- ATP [cytosol] + H2O [cytosol] + Phosphate [periplasm] -> ADP [cytosol] + H+ [cytosol] + 2 Phosphate [cytosol]. Phosphate transport via ABC system (uptake, periplasm) (EC 3.6.3.27), encoded by (k141_15_24 and k141_15_26) or (k141_15_24 and k141_15_25 and k141_15_26) or (k141_15_23 and k141_15_24 and k141_15_25 and k141_15_26).
- ATP [cytosol] + H2O [cytosol] + Salmochelin-S4-Fe-III [periplasm] -> ADP [cytosol] + H+ [cytosol] + Phosphate [cytosol] + Salmochelin-S4-Fe-III [cytosol]. Salmochelin S4 Fe III transport via ABC system periplasm, no gene assigned.
- Flavin adenine dinucleotide reduced + 2 Salmochelin-S4-Fe-III -> Flavin adenine dinucleotide oxidized + 2 Fe2+ + 4 H+ + 2 Salmochelin-S4 in the cytosol. Salmochelin S4 Fe III reduction Fe III unloading, no gene assigned.
- H+ [periplasm] + Salmochelin-S4 [periplasm] -> H+ [cytosol] + Salmochelin-S4 [extracellular space]. Salmochelin S4 transport secretion periplasm, no gene assigned.
- Selenite [extracellular space] <-> Selenite [cytosol]. Selenite transport via diffusion, cytosol, no gene assigned.
- ATP [cytosol] + H2O [cytosol] + Selenate [periplasm] -> ADP [cytosol] + H+ [cytosol] + Phosphate [cytosol] + Selenate [cytosol]. Selenatenate transport via ABC system (periplasm), encoded by k141_29_133 or k141_44_202 or (k141_28_41 and k141_29_133).
- Selenate [extracellular space] <-> Selenate [cytosol]. SELt, no gene assigned.
- 2 H+ [periplasm] + Selenate [periplasm] -> 2 H+ [cytosol] + Selenate [cytosol]. Selenate transport via proton symport (periplasm), encoded by k141_44_202.
- ATP [cytosol] + H2O [cytosol] + Selenite [periplasm] -> ADP [cytosol] + H+ [cytosol] + Phosphate [cytosol] + Selenite [cytosol]. Selenite ABC transporter (periplasm), encoded by k141_44_202.
- H+ [periplasm] + Selenite [periplasm] -> H+ [cytosol] + Selenite [cytosol]. Selenite transport via proton symport (periplasm), encoded by k141_44_202.
- ATP [cytosol] + H2O [cytosol] + Sulfate [periplasm] -> ADP [cytosol] + H+ [cytosol] + Phosphate [cytosol] + Sulfate [cytosol]. Sulfate transport via ABC system (periplasm) (EC 3.6.3.25), encoded by k141_44_159 or k141_44_202 or k141_44_258 or k141_44_65 or k141_46_17 or k141_46_60 or k141_8_52 or (k141_28_41 and k141_29_133).
- ATP [cytosol] + H2O [cytosol] + Thiosulfate [periplasm] -> ADP [cytosol] + H+ [cytosol] + Phosphate [cytosol] + Thiosulfate [cytosol]. Thiosulfate transport via ABC system (periplasm) (EC 3.6.3.25), encoded by k141_44_202 or k141_44_258 or k141_44_65 or k141_46_17 or k141_46_60 or (k141_28_41 and k141_29_133).
- ATP [cytosol] + Cadmium [cytosol] + H2O [cytosol] -> ADP [cytosol] + Cadmium [periplasm] + H+ [cytosol] + Phosphate [cytosol]. Cadmium (Cd+2) ABC transporter (periplasm) (EC 3.6.3.3, 3.6.3.46), encoded by k141_48_63 or k141_9_59.
- Cadmium [periplasm] -> Cadmium [cytosol]. Cadmium (+2) transport in via permease (no H+), no gene assigned.
- Cadmium [cytosol] + H+ [periplasm] -> Cadmium [periplasm] + H+ [cytosol]. Cadmium (Cd+2) transport out via proton antiport (periplasm), encoded by k141_29_126.
- 2 Chloride [cytosol] + H+ [periplasm] -> 2 Chloride [periplasm] + H+ [cytosol]. Chloride transport out via proton antiport (2:1) (periplasm), encoded by k141_48_73 or k141_8_28.
- Chloride [periplasm] -> Chloride [cytosol]. Chloride ion transport in via diffusion (periplasm), encoded by k141_48_73.
- ATP [cytosol] + Co2+ [cytosol] + H2O [cytosol] -> ADP [cytosol] + Co2+ [periplasm] + H+ [cytosol] + Phosphate [cytosol]. Cobalt (Co+2) ABC transporter (periplasm), encoded by k141_48_63 or k141_9_59 or (k141_49_39 and k141_50_81).
- ATP [cytosol] + Co2+ [periplasm] + H2O [cytosol] -> ADP [cytosol] + Co2+ [cytosol] + H+ [cytosol] + Phosphate [cytosol]. Cobalt II transport via ABC system periplasm I, encoded by k141_44_68 or (k141_49_39 and k141_50_81).
- Co2+ [cytosol] + H+ [periplasm] -> Co2+ [periplasm] + H+ [cytosol]. Cobalt (Co+2) transport out via proton antiport (periplasm), encoded by k141_29_126.
- H+ [periplasm] + Potassium [periplasm] -> H+ [cytosol] + Potassium [cytosol]. Potassium transport in via proton symport (periplasm), encoded by k141_28_6 or k141_50_86.
- H+ [periplasm] + Potassium [cytosol] -> H+ [cytosol] + Potassium [periplasm]. Potassium transport out via proton antiport (periplasm), encoded by k141_48_118.
- H+ [periplasm] + Manganese [cytosol] -> H+ [cytosol] + Manganese [periplasm]. Manganese (Mn+2) transport out via proton antiport (periplasm), encoded by k141_29_126.
- ATP [cytosol] + H2O [cytosol] + Manganese [periplasm] -> ADP [cytosol] + H+ [cytosol] + Manganese [cytosol] + Phosphate [cytosol]. Manganese Mn2 transport via ABC system periplasm (EC 3.6.3.35), encoded by k141_46_17 or k141_49_39 or (k141_46_16 and k141_46_17).
- ATP [cytosol] + H2O [cytosol] + Nickel [cytosol] -> ADP [cytosol] + H+ [cytosol] + Nickel [periplasm] + Phosphate [cytosol]. Nickle (Ni+2) ABC transporter (periplasm) (EC 3.6.3.24), encoded by k141_44_183 or k141_48_63 or k141_9_59.
- ATP [cytosol] + H2O [cytosol] + Nickel [periplasm] -> ADP [cytosol] + H+ [cytosol] + Nickel [cytosol] + Phosphate [cytosol]. Nickel transport via ABC system (uptake, periplasm) (EC 3.6.3.24), encoded by k141_29_63 or k141_29_72 or k141_44_186 or k141_44_68 or (k141_29_104 and k141_29_70) or (k141_49_39 and k141_50_81) or (k141_29_70 and k141_29_71 and k141_46_43) or (k141_29_70 and k141_44_186 and k141_46_43) or (k141_29_70 and k141_44_183 and k141_44_186 and k141_44_187).
- H+ [periplasm] + Nickel [cytosol] -> H+ [cytosol] + Nickel [periplasm]. Nickle (Ni+2) transport out via proton antiport (periplasm), encoded by k141_29_126.
- ATP [cytosol] + H2O [cytosol] + Zinc [cytosol] -> ADP [cytosol] + H+ [cytosol] + Phosphate [cytosol] + Zinc [periplasm]. Zinc (Zn+2) ABC transporter, efflux (periplasm) (EC 3.6.3.5), encoded by k141_48_63 or k141_9_59.
- ATP [cytosol] + H2O [cytosol] + Zinc [periplasm] -> ADP [cytosol] + H+ [cytosol] + Phosphate [cytosol] + Zinc [cytosol]. Zinc (Zn+2) transport via ABC system (periplasm) (EC 3.6.3.5), encoded by k141_46_103 or k141_46_17.
- H+ [periplasm] + Zinc [cytosol] -> H+ [cytosol] + Zinc [periplasm]. Zinc (Zn+2) transport out via proton antiport (periplasm), encoded by k141_29_126.

Subsystem: Inorganic Ion Transport and Metabolism